Cardiolipin Biosynthesis CL(i-15:0/i-15:0/a-17:0/18:2(9Z,11Z)) (SMP0436072, PW451328)

Organism: Homo sapiens
Category: Metabolite Pathway / Metabolic

Description
Cardiolipin (CL) is an important component of the inner mitochondrial membrane where it constitutes about 20% of the total lipid composition. It is essential for the optimal function of numerous enzymes that are involved in mitochondrial energy metabolism (Wikipedia). Cardiolipin biosynthesis occurs mainly in the mitochondria, but there also exists an alternative synthesis route for CDP-diacylglycerol that takes place in the endoplasmic reticulum. This second route may supplement this pathway. All membrane-localized enzymes are coloured dark green in the image. First, dihydroxyacetone phosphate (or glycerone phosphate) from glycolysis is used by the cytosolic enzyme glycerol-3-phosphate dehydrogenase [NAD(+)] to synthesize sn-glycerol 3-phosphate. Second, the mitochondrial outer membrane enzyme glycerol-3-phosphate acyltransferase esterifies an acyl-group to the sn-1 position of sn-glycerol 3-phosphate to form 1-acyl-sn-glycerol 3-phosphate (lysophosphatidic acid or LPA). Third, the enzyme 1-acyl-sn-glycerol-3-phosphate acyltransferase converts LPA into phosphatidic acid (PA or 1,2-diacyl-sn-glycerol 3-phosphate) by esterifying an acyl-group to the sn-2 position of the glycerol backbone. PA is then transferred to the inner mitochondrial membrane to continue cardiolipin synthesis. Fourth, magnesium-dependent phosphatidate cytidylyltransferase catalyzes the conversion of PA into CDP-diacylglycerol. Fifth, CDP-diacylglycerol--glycerol-3-phosphate 3-phosphatidyltransferase synthesizes phosphatidylglycerophosphate (PGP). Sixth, phosphatidylglycerophosphatase and protein-tyrosine phosphatase dephosphorylates PGP to form phosphatidylglycerol (PG). Last, cardiolipin synthase catalyzes the synthesis of cardiolipin by transferring a phosphatidyl group from a second CDP-diacylglycerol to PG. It requires a divalent metal cation cofactor.

Reactions among these elements
1. Dihydroxyacetone phosphate + NADH => Glycerol 3-phosphate + NAD; enzyme: Glycerol-3-phosphate dehydrogenase [NAD(+)], cytoplasmic (GPD1)
2. Isopentadecanoyl-CoA + Glycerol 3-phosphate => Coenzyme A + LysoPA(i-15:0/0:0); enzyme: Glycerol-3-phosphate acyltransferase

Proteins
Glycerol-3-phosphate dehydrogenase [NAD(+)], cytoplasmic (GPD1, P21695); 1-Acyl-sn-glycerol-3-phosphate acyltransferase epsilon (AGPAT5, Q9NUQ2); Phosphatidate cytidylyltransferase 2 (CDS2, O95674); CDP-diacylglycerol--glycerol-3-phosphate 3-phosphatidyltransferase, mitochondrial (PGS1, Q32NB8); Phosphatidylglycerophosphatase and protein-tyrosine phosphatase 1 (PTPMT1, Q8WUK0); Cardiolipin synthase (CRLS1, Q9UJA2); Glycerol-3-phosphate acyltransferase

Genes in the diagram
GPAM

Metabolites
CDP-DG(a-17:0/18:2(9Z,11Z)); CDP-DG(i-15:0/i-15:0); Coenzyme A; Cytidine monophosphate; Cytidine triphosphate; Dihydroxyacetone phosphate; Glycerol 3-phosphate; Hydrogen Ion; Isopentadecanoyl-CoA; LysoPA(i-15:0/0:0); NAD; NADH; PA(i-15:0/i-15:0); PG(16:0/16:0); Phosphate; Pyrophosphate; Water

References
PMID 16678169, PMID 21173190, PMID 22409430, PMID 18238778, PMID 16460752, PMID 24549054, PMID 7772607, PMID 14702039, PMID 17974005